Galactose metabolism in Clostridioides difficile CIP 107932
Subsystem of AGORA2 Clostridioides difficile CIP 107932, a genome-scale metabolic model of Clostridioides difficile CIP 107932, version 2.01. It holds 8 reactions and 18 genes.

1. 2-dehydro-3-deoxy-6-phosphogalactonate aldolase, EC 4.1.2.21
   2-Dehydro-3-deoxy-D-galactonate 6-phosphate ⇌ Glyceraldehyde 3-phosphate + Pyruvate  (cytosol)
   Genes: EAA_RS0207035 or folB [WP_009889257.1]
   MetaNetX MNXR55208

2. Tagatose-bisphosphate aldolase, EC 4.1.2.40
   D-Tagatose 1,6-biphosphate ⇌ Dihydroxyacetone phosphate + Glyceraldehyde 3-phosphate  (cytosol)
   Genes: EAA_RS0217175 or EAA_RS0215200
   MetaNetX MNXR51075

3. Galactokinase, EC 2.7.1.6
   ATP + D-Galactose → ADP + D-galactopyranose 1-phosphate + H+  (cytosol)
   MetaNetX MNXR32659

4. Galactose-1-Phosphate Uridylyltransferase, EC 2.7.7.10, 2.7.7.64
   D-galactopyranose 1-phosphate + H+ + UTP ⇌ Diphosphate + UDP-D-galactose(2-)  (cytosol)
   Genes: WP_009889113.1 or EAA_RS0206420
   Rhea 14212; KEGG R00502; MetaNetX MNXR100014

5. UDPglucose 4-Epimerase, EC 5.1.3.2
   UDPglucose ⇌ UDP-D-galactose(2-)  (cytosol)
   Genes: galE [WP_003431452.1] or EAA_RS0213605
   KEGG R00291; MetaNetX MNXR105057

6. UTP-Glucose-1-Phosphate Uridylyltransferase, EC 2.7.7.9
   D-Glucose 1-phosphate + H+ + UTP ⇌ Diphosphate + UDPglucose  (cytosol)
   Genes: EAA_RS0213610 or galU [WP_009890959.1] or EAA_RS0217375 or galU [WP_009892053.1]
   MetaNetX MNXR69105

7. Galactitol-1-phosphate dehydrogenase, EC 1.1.1.251
   Galactitol 1-phosphate + NAD+ ⇌ H+ + NADH + D-Tagatose 6-phosphate  (cytosol)
   Genes: (WP_009890524.1 or EAA_RS0211580 or WP_009890476.1 or EAA_RS0211585 or EAA_RS0211410 or EAA_RS0202550 or WP_009888318.1) or (WP_009888318.1 or EAA_RS0202550 or EAA_RS0211410 or EAA_RS0211585 or WP_009890524.1 or WP_009890476.1 or EAA_RS0211580)
   MetaNetX MNXR2713

8. galactitol-1-phosphate:NAD+ oxidoreductase
   Galactitol 1-phosphate + NAD+ ⇌ L-Tagatose 6-phosphate + NADH  (cytosol)
   Genes: WP_009890524.1 or WP_009890476.1 or EAA_RS0211580 or EAA_RS0202550 or WP_009888318.1 or EAA_RS0211585 or EAA_RS0211410

Genes: EAA_RS0207035, folB, WP_009889113.1, EAA_RS0206420, EAA_RS0213610, galU, EAA_RS0217375, WP_009890524.1, EAA_RS0211580, WP_009890476.1, EAA_RS0211585, EAA_RS0211410, EAA_RS0202550, WP_009888318.1, EAA_RS0217175, EAA_RS0215200, galE, EAA_RS0213605